test_model (matthiaskoenig/cy2fluxviz): Tyrosine, Tryptophan, and Phenylalanine Metabolism
Organism: Escherichia coli str. K-12 substr. MG1655
22 reactions and 24 genes.

1. 3-deoxy-D-arabino-heptulosonate 7-phosphate synthetase, EC 2.5.1.54
   H2O + Phosphoenolpyruvate + D-Erythrose 4-phosphate -> Phosphate + 2-Dehydro-3-deoxy-D-arabino-heptonate 7-phosphate  (cytoplasm)
   Genes: (aroF [b2601]) or (aroH [b1704]) or (aroG [b0754])

2. 3-dehydroquinate synthase, EC 4.2.3.4
   2-Dehydro-3-deoxy-D-arabino-heptonate 7-phosphate -> Phosphate + 3-Dehydroquinate  (cytoplasm)
   Genes: aroB [b3389]

3. 3-dehydroquinate dehydratase, irreversible, EC 4.2.1.10
   3-Dehydroquinate -> H2O + 3-Dehydroshikimate  (cytoplasm)
   Genes: aroD [b1693]

4. shikimate dehydrogenase, EC 1.1.1.25, 1.1.1.282
   H+ + NADPH + 3-Dehydroshikimate <-> NADP+ + Shikimate  (cytoplasm)
   Genes: (ydiB [b1692]) or (aroE [b3281])

5. shikimate kinase, EC 2.7.1.71
   ATP + Shikimate -> ADP + H+ + Shikimate 5-phosphate  (cytoplasm)
   Genes: (aroK [b3390]) or (aroL [b0388])

6. 3-phosphoshikimate 1-carboxyvinyltransferase, EC 2.5.1.19
   Phosphoenolpyruvate + Shikimate 5-phosphate <-> Phosphate + 5-O-(1-Carboxyvinyl)-3-phosphoshikimate  (cytoplasm)
   Genes: aroA [b0908]

7. chorismate synthase, EC 4.2.3.5
   5-O-(1-Carboxyvinyl)-3-phosphoshikimate -> Phosphate + chorismate  (cytoplasm)
   Genes: aroC [b2329]

8. anthranilate synthase, EC 4.1.3.27
   chorismate + L-Glutamine -> H+ + L-Glutamate + Anthranilate + Pyruvate  (cytoplasm)
   Genes: (trpE [b1264]) and (trpD [b1263])

9. acetyl-CoA:anthranilate acetyltransferase
   Acetyl-CoA + Anthranilate -> CoA + N-Acetylanthranilate  (cytoplasm)
   Genes: nhoA [b1463]

10. anthranilate phosphoribosyltransferase, EC 2.4.2.18
   Anthranilate + 5-Phospho-alpha-D-ribose 1-diphosphate -> Diphosphate + N-(5-Phospho-D-ribosyl)anthranilate  (cytoplasm)
   Genes: trpD [b1263]

11. phosphoribosylanthranilate isomerase (irreversible), EC 5.3.1.24
   N-(5-Phospho-D-ribosyl)anthranilate -> 1-(2-Carboxyphenylamino)-1-deoxy-D-ribulose 5-phosphate  (cytoplasm)
   Genes: trpC [b1262]

12. indole-3-glycerol-phosphate synthase, EC 4.1.1.48
   H+ + 1-(2-Carboxyphenylamino)-1-deoxy-D-ribulose 5-phosphate -> H2O + CO2 + C'-(3-Indolyl)-glycerol 3-phosphate  (cytoplasm)
   Genes: trpC [b1262]

13. tryptophan synthase (indoleglycerol phosphate), EC 4.2.1.20
   L-Serine + C'-(3-Indolyl)-glycerol 3-phosphate -> H2O + Glyceraldehyde 3-phosphate + L-Tryptophan  (cytoplasm)
   Genes: trpA [b1260] and trpB [b1261]

14. Tryptophanase (L-tryptophan), EC 4.1.99.1
   H2O + L-Tryptophan <-> Ammonium + Pyruvate + Indole  (cytoplasm)
   Genes: tnaA [b3708]

15. tryptophan synthase (indole), EC 4.2.1.122, 4.2.1.20
   L-Serine + Indole -> H2O + L-Tryptophan  (cytoplasm)
   Genes: trpA [b1260] and trpB [b1261]

16. tryptophan synthase (indoleglycerol phosphate), EC 4.1.2.8, 4.2.1.20
   C'-(3-Indolyl)-glycerol 3-phosphate -> Glyceraldehyde 3-phosphate + Indole  (cytoplasm)
   Genes: trpA [b1260] and trpB [b1261]

17. phenylalanine transaminase, EC 2.6.1.1, 2.6.1.5, 2.6.1.57
   2-Oxoglutarate + L-Phenylalanine <-> L-Glutamate + Phenylpyruvate  (cytoplasm)
   Genes: (ilvE [b3770]) or (aspC [b0928]) or (tyrB [b4054])

18. tyrosine transaminase, EC 2.6.1.1, 2.6.1.5, 2.6.1.57
   2-Oxoglutarate + L-Tyrosine <-> L-Glutamate + 3-(4-Hydroxyphenyl)pyruvate  (cytoplasm)
   Genes: (tyrB [b4054]) or (aspC [b0928])

19. chorismate mutase, EC 5.4.99.5
   chorismate -> Prephenate  (cytoplasm)
   Genes: (pheA [b2599]) or (tyrA [b2600])

20. prephenate dehydrogenase, EC 1.3.1.12
   NAD+ + Prephenate -> NADH + CO2 + 3-(4-Hydroxyphenyl)pyruvate  (cytoplasm)
   Genes: tyrA [b2600]

21. prephenate dehydratase, EC 4.2.1.51, 4.2.1.91
   H+ + Prephenate -> H2O + CO2 + Phenylpyruvate  (cytoplasm)
   Genes: pheA [b2599]

22. phospho-L-tyrosine phosphatase (periplasmic)
   H2O + Phosphotyrosine -> Phosphate + L-Tyrosine  (periplasm)
   Genes: aphA [b4055]